AGORA 1.03 Bifidobacterium mongoliense DSM 21395: Starch and sucrose metabolism
Organism: Bifidobacterium mongoliense DSM 21395
26 reactions and 19 genes.

reaction | equation | compartment | EC | gene rule | PMID
Alpha-Amylase, Extracellular (Strch1 -> Strch2) | 8 H2O + starch, structure 1 (1,6-{7[1,4-Glc], 4[1,4-Glc]}) → 8 D-glucose + starch, structure 2 (1,6-{2[1,4-Glc], [1,4-Glc]}) | extracellular space | - | - | -
Oligo-1, 6-Glucosidase (Strch2 ->Strch3), Extracellular | H2O + starch, structure 2 (1,6-{2[1,4-Glc], [1,4-Glc]}) → D-glucose + Maltose | extracellular space | - | - | -
Alpha-Amylase, Extracellular (Glygn2 -> Glygn4) | glycogen, structure 2 (glycogenin-1,6-{7[1,4-Glc], 4[1,4-Glc]}) + 8 H2O → 8 D-glucose + glycogen, structure 4 (glycogenin-1,6-{2[1,4-Glc], [1,4-Glc]}) | extracellular space | - | - | -
Oligo-1, 6-Glucosidase (Glygn4 -> Glygn5), Extracellular | glycogen, structure 4 (glycogenin-1,6-{2[1,4-Glc], [1,4-Glc]}) + H2O → D-glucose + glycogen, structure 5 (glycogenin-2[1,4-Glc]) | extracellular space | - | - | -
Glucoamylase, Extracellular (Glygn5 -> Malt) | glycogen, structure 5 (glycogenin-2[1,4-Glc]) + H2O → Tyr-194 of apo-glycogenin protein (primer for glycogen synthesis) + Maltose | extracellular space | - | - | -
1,4-beta-D-Glucan glucohydrolase | cellobiose + H2O → 2 D-glucose | cytosol | 3.2.1.21, 3.2.1.74 | g.239961.CDS.564 or g.239961.CDS.122 or g.239961.CDS.301 or g.239961.CDS.712 or g.239961.CDS.760 or g.239961.CDS.230 | -
beta-glucosidase (methyl-alpha-D-glucoside) | H2O + alpha-Methyl-D-glucoside ⇌ D-glucose + methanol | cytosol | - | g.239961.CDS.122 or g.239961.CDS.564 or g.239961.CDS.760 or g.239961.CDS.712 or g.239961.CDS.230 or g.239961.CDS.301 | -
beta-glucosidase | H2O + beta-Methylglucoside ⇌ D-glucose + methanol | cytosol | - | g.239961.CDS.122 or g.239961.CDS.564 or g.239961.CDS.301 or g.239961.CDS.712 or g.239961.CDS.760 or g.239961.CDS.230 | -
1,4-beta-D-Glucan glucohydrolase, reversible | cellobiose + H2O ⇌ 2 beta D-glucose | cytosol | - | (g.239961.CDS.122 or g.239961.CDS.564 or g.239961.CDS.301 or g.239961.CDS.712 or g.239961.CDS.760 or g.239961.CDS.230) or (g.239961.CDS.987 or g.239961.CDS.788) | -
Maltodextrin glucosidase (dextrin) | Dextrin + 5 H2O → 6 D-glucose | cytosol | - | g.239961.CDS.605 or g.239961.CDS.226 or g.239961.CDS.435 | -
beta-fructofuranosidase | H2O + Sucrose 6-phosphate → D-Fructose + D-Glucose 6-phosphate | cytosol | 3.2.1.26 | g.239961.CDS.1139 or g.239961.CDS.1456 | -
alpha,alpha-trehalose-phosphate synthase (UDP-forming) | D-Glucose 6-phosphate + UDPglucose → H+ + alpha,alpha-Trehalose 6-phosphate + UDP | cytosol | 2.4.1.15 | g.239961.CDS.748 | -
glycogen phosphorylase | Glycogen + phosphate → D-Glucose 1-phosphate | cytosol | - | g.239961.CDS.566 | -
Isomaltose 6-alpha-D-glucanohydrolase | H2O + Isomaltose, Brachiose → 2 D-glucose | cytosol | - | g.239961.CDS.435 or g.239961.CDS.226 or g.239961.CDS.605 | -
maltose-6-phosphate hydrolase | H2O + Maltose 6-phosphate → D-Glucose 6-phosphate + D-glucose | cytosol | - | - | -
maltose trehalose isomerase | Trehalose ⇌ Maltose | cytosol | 5.4.99.16 | g.239961.CDS.537 | -
Amylomaltase (maltotriose) | Maltose + maltotriose → D-glucose + Maltotetraose | cytosol | 2.4.1.25 | g.239961.CDS.1671 | -
Amylomaltase (maltotetraose) | Maltose + Maltotetraose → D-glucose + maltopentaose | cytosol | 2.4.1.25 | g.239961.CDS.1671 | -
Amylomaltase (maltopentaose) | Maltose + maltopentaose → D-glucose + Maltohexaose | cytosol | 2.4.1.25 | g.239961.CDS.1671 | -
Amylomaltase (maltohexaose) | Maltose + Maltohexaose → D-glucose + maltoheptaose | cytosol | 2.4.1.25 | g.239961.CDS.1671 | -
Maltodextrin glucosidase (maltoheptaose) | H2O + maltoheptaose → D-glucose + Maltohexaose | cytosol | 3.2.1.20 | g.239961.CDS.605 or g.239961.CDS.226 or g.239961.CDS.435 | -
Maltodextrin glucosidase (maltohexaose) | H2O + Maltohexaose → D-glucose + maltopentaose | cytosol | 3.2.1.20 | g.239961.CDS.226 or g.239961.CDS.435 or g.239961.CDS.605 | -
Maltodextrin glucosidase (maltopentaose) | H2O + maltopentaose → D-glucose + Maltotetraose | cytosol | 3.2.1.20, 3.2.1.74 | g.239961.CDS.605 or g.239961.CDS.435 or g.239961.CDS.226 | -
Maltodextrin glucosidase (maltotetraose) | H2O + Maltotetraose → D-glucose + maltotriose | cytosol | - | g.239961.CDS.435 or g.239961.CDS.226 or g.239961.CDS.605 | -
Maltodextrin Glucosidase (Maltotriose) | H2O + maltotriose → D-glucose + Maltose | cytosol | 3.2.1.20 | g.239961.CDS.435 or g.239961.CDS.226 or g.239961.CDS.605 | -
Alpha-Glucosidase | H2O + Maltose → 2 D-glucose | cytosol | 3.2.1.20 | (g.239961.CDS.435 or g.239961.CDS.226 or g.239961.CDS.605) or g.239961.CDS.72 or g.239961.CDS.379 | -